AGORA 1.03 Aeromonas veronii B565: Starch and sucrose metabolism
Organism: Aeromonas veronii B565
18 reactions and 17 genes.

1. Amylomaltase (maltotriose) (AMALT1), EC 2.4.1.25
   Maltose + maltotriose => D-glucose + Maltotetraose  (cytosol)
   Genes: g.3886.peg.3555

2. beta-glucosidase (methyl-alpha-D-glucoside) (MADGBG)
   Water + alpha-Methyl-D-glucoside <=> D-glucose + methanol  (cytosol)
   Genes: g.3886.peg.300 or g.3886.peg.383 or g.3886.peg.2534

3. beta-glucosidase (MBDGBG)
   Water + beta-Methylglucoside <=> D-glucose + methanol  (cytosol)
   Genes: g.3886.peg.2534 or g.3886.peg.383 or g.3886.peg.300

4. Amylomaltase (maltotetraose) (AMALT2), EC 2.4.1.25
   Maltose + Maltotetraose => D-glucose + maltopentaose  (cytosol)
   Genes: g.3886.peg.3555

5. Amylomaltase (maltopentaose) (AMALT3), EC 2.4.1.25
   Maltose + maltopentaose => D-glucose + Maltohexaose  (cytosol)
   Genes: g.3886.peg.3555

6. Amylomaltase (maltohexaose) (AMALT4), EC 2.4.1.25
   Maltose + Maltohexaose => D-glucose + maltoheptaose  (cytosol)
   Genes: g.3886.peg.3555

7. 1,4-beta-D-Glucan glucohydrolase (BGLA), EC 3.2.1.21, 3.2.1.74
   cellobiose + Water => 2 D-glucose  (cytosol)
   Genes: g.3886.peg.383 or g.3886.peg.300 or g.3886.peg.2534

8. 1,4-beta-D-Glucan glucohydrolase, reversible (BGLAr)
   cellobiose + Water <=> 2 beta D-glucose  (cytosol)
   Genes: g.3886.peg.383 or g.3886.peg.300 or g.3886.peg.2534

9. beta-glucoside kinase, cellobiose kinase (CELLBK)
   ATP + cellobiose => 6-Phospho-beta-D-glucosyl-(1,4)-D-glucose + ADP + proton  (cytosol)
   Genes: g.3886.peg.351

10. beta-fructofuranosidase (FFSD), EC 3.2.1.26
   Water + Sucrose 6-phosphate => D-Fructose + D-Glucose 6-phosphate  (cytosol)
   Genes: g.3886.peg.1015

11. glycogen synthase (ADPGlc) (GLCS1), EC 2.4.1.21
   ADP alpha-D-glucoside(2-) => ADP + Glycogen + proton  (cytosol)
   Genes: g.3886.peg.2550

12. glycogen phosphorylase (GLCP)
   Glycogen + hydrogenphosphate => D-Glucose 1-phosphate  (cytosol)
   Genes: g.3886.peg.413

13. 3 phospho D glyceroyl phosphate alpha D glucose 1 phosphate 6 phosphotransferase (G16BPS)
   3-Phospho-D-glyceroyl phosphate + D-Glucose 1-phosphate <=> 3-Phospho-D-glycerate + Alpha-D-Glucose 1,6-bisphosphate  (cytosol)
   Genes: g.3886.peg.636

14. Alpha-Glucosidase (MALT), EC 3.2.1.20
   Water + Maltose => 2 D-glucose  (cytosol)
   Genes: g.3886.peg.920 or g.3886.peg.1679

15. maltose-6-phosphate hydrolase (MALT6PH)
   Water + Maltose 6-phosphate => D-Glucose 6-phosphate + D-glucose  (cytosol)
   Genes: g.3886.peg.3601

16. maltose O-acetyltransferase (MALTATr), EC 2.3.1.79
   Acetyl-CoA + Maltose <=> Acetyl-maltose + Coenzyme A  (cytosol)
   Genes: g.3886.peg.2828 or g.3886.peg.2486

17. trehalose-6-phosphate hydrolase (TRE6PH), EC 3.2.1.122, 3.2.1.93
   Water + alpha,alpha-Trehalose 6-phosphate => D-Glucose 6-phosphate + D-glucose  (cytosol)
   Genes: g.3886.peg.928 or g.3886.peg.2066

18. UDPglucose Pyrophosphohydrolase (UDPGP), EC 3.6.1.45, 3.6.1.8, 3.6.1.9
   Water + UDPglucose => D-Glucose 1-phosphate + 2 proton + UMP  (cytosol)
   Genes: g.3886.peg.2410